# Cardiolipin Biosynthesis CL(20:2(11Z,14Z)/18:4(6Z,9Z,12Z,15Z)/20:3(11Z,14Z,17Z)/20:2(11Z,14Z)) (SMP0326081)

Organism: Mus musculus
Category: Metabolite Pathway / Metabolic

## Description
Cardiolipin (CL) is an important component of the inner mitochondrial membrane where it constitutes about 20% of the total lipid composition. It is essential for the optimal function of numerous enzymes that are involved in mitochondrial energy metabolism (Wikipedia). Cardiolipin biosynthesis occurs mainly in the mitochondria, but there also exists an alternative synthesis route for CDP-diacylglycerol that takes place in the endoplasmic reticulum. This second route may supplement this pathway. All membrane-localized enzymes are coloured dark green in the image. First, dihydroxyacetone phosphate (or glycerone phosphate) from glycolysis is used by the cytosolic enzyme glycerol-3-phosphate dehydrogenase [NAD(+)] to synthesize sn-glycerol 3-phosphate. Second, the mitochondrial outer membrane enzyme glycerol-3-phosphate acyltransferase esterifies an acyl-group to the sn-1 position of sn-glycerol 3-phosphate to form 1-acyl-sn-glycerol 3-phosphate (lysophosphatidic acid or LPA). Third, the enzyme 1-acyl-sn-glycerol-3-phosphate acyltransferase converts LPA into phosphatidic acid (PA or 1,2-diacyl-sn-glycerol 3-phosphate) by esterifying an acyl-group to the sn-2 position of the glycerol backbone. PA is then transferred to the inner mitochondrial membrane to continue cardiolipin synthesis. Fourth, magnesium-dependent phosphatidate cytidylyltransferase catalyzes the conversion of PA into CDP-diacylglycerol. Fifth, CDP-diacylglycerol--glycerol-3-phosphate 3-phosphatidyltransferase synthesizes phosphatidylglycerophosphate (PGP). Sixth, phosphatidylglycerophosphatase and protein-tyrosine phosphatase dephosphorylates PGP to form phosphatidylglycerol (PG). Last, cardiolipin synthase catalyzes the synthesis of cardiolipin by transferring a phosphatidyl group from a second CDP-diacylglycerol to PG. It requires a divalent metal cation cofactor.

## References
PMID 3027100, PMID 3755721, PMID 3015943, PMID 1721057, PMID 16682971, PMID 16141072